AGORA2 Escherichia coli O55 H7 str USDA 5905: Glycerophospholipid metabolism (part 1 of 2)
Organism: Escherichia coli O55 H7 str USDA 5905
190 reactions and 30 genes.

1. 14-methyl-hexa-decanoyl-ACP[acyl-carrier-protein] transferase, EC 2.3.1.180
   14-methyl-hexa-decanoyl-ACP + Coenzyme A <=> acyl carrier protein + fa12coa,Anteiso-C17:0 CoA Anteisoheptadecanoyl-CoA  (cytosol)
   Genes: L241_RS04110 or L241_RS04145 or L241_RS09855

2. 2-methylbutanoyl-CoA[acyl-carrier-protein] transferase, EC 2.3.1.180
   2-methylbutanoyl-CoA(4-) + acyl carrier protein <=> 2-methylbutanoyl-ACP,2-methylbutyryl-ACP + Coenzyme A  (cytosol)
   Genes: L241_RS04110 or L241_RS04145 or L241_RS09855

3. 12-methyl-tetra-decanoyl-ACP[acyl-carrier-protein] transferase, EC 2.3.1.180
   12-methyl-tetra-decanoyl-ACP + Coenzyme A <=> acyl carrier protein + fa4coa,Anteiso-C15:0 CoA Anteisopentadecanoyl-CoA  (cytosol)
   Genes: L241_RS04145 or L241_RS09855 or L241_RS04110

4. 2-methylpropionyl-CoA[acyl-carrier-protein] transferase, EC 2.3.1.180
   acyl carrier protein + isobutyryl-CoA(4-) <=> 2-methylpropionyl-ACP,isobutyryl-ACP + Coenzyme A  (cytosol)
   Genes: L241_RS04110 or L241_RS04145 or L241_RS09855

5. 14-methyl-pentadecanoyl-ACP[acyl-carrier-protein] transferase, EC 2.3.1.180
   14-methyl-pentadecanoyl-ACP + Coenzyme A <=> acyl carrier protein + fa6coa,Iso-C16:0 CoA Isohexadecanoyl-CoA  (cytosol)
   Genes: L241_RS09855 or L241_RS04145 or L241_RS04110

6. 15-methyl-hexa-decanoyl-ACP[acyl-carrier-protein] transferase, EC 2.3.1.180
   15-methyl-hexa-decanoyl-ACP + Coenzyme A <=> acyl carrier protein + fa11coa, Iso-C17:0 CoA Isoheptadecanoyl-CoA  (cytosol)
   Genes: L241_RS04110 or L241_RS04145 or L241_RS09855

7. 13-methyl-tetra-decanoyl-ACP[acyl-carrier-protein] transferase, EC 2.3.1.180
   13-methyl-tetra-decanoyl-ACP + Coenzyme A <=> acyl carrier protein + fa3coa,Iso-C15:0 CoA Isopentadecanoyl-CoA  (cytosol)
   Genes: L241_RS09855 or L241_RS04145 or L241_RS04110

8. 12-methyl-tridecanoyl-ACP[acyl-carrier-protein] transferase, EC 2.3.1.180
   12-methyl-tridecanoyl-ACP + Coenzyme A <=> acyl carrier protein + fa1coa,Iso-C14:0 CoA Isotetradecanoyl-CoA  (cytosol)
   Genes: L241_RS04145 or L241_RS09855 or L241_RS04110

9. 3-methylbutanoyl-CoA[acyl-carrier-protein] transferase, EC 2.3.1.180
   acyl carrier protein + Isovaleryl-CoA <=> 3-methylbutanoyl-ACP,isovaleryl-ACP + Coenzyme A  (cytosol)
   Genes: L241_RS04110 or L241_RS09855 or L241_RS04145

10. hexadecanoyl-ACP[acyl-carrier-protein] transferase, EC 2.3.1.180
   Coenzyme A + Palmitoyl-ACP (n-C16:0ACP) <=> acyl carrier protein + Palmitoyl-CoA (n-C16:0CoA)  (cytosol)
   Genes: L241_RS04145 or L241_RS09855 or L241_RS04110

11. stearyl-ACP[acyl-carrier-protein] transferase, EC 2.3.1.180
   Coenzyme A + Octadecanoyl-ACP (n-C18:0ACP) <=> acyl carrier protein + Stearoyl-CoA (n-C18:0CoA)  (cytosol)
   Genes: L241_RS04110 or L241_RS04145 or L241_RS09855

12. tetradecanoyl-ACP[acyl-carrier-protein] transferase, EC 2.3.1.180
   Coenzyme A + Myristoyl-ACP (n-C14:0ACP) <=> acyl carrier protein + Tetradecanoyl-CoA (n-C14:0CoA)  (cytosol)
   Genes: L241_RS04145 or L241_RS09855 or L241_RS04110

13. myristoyl-1-acylglycerol-3-phosphate O-acyltransferase, EC 2.3.1.51
   1-tetradecanoyl-sn-glycerol 3-phosphate + Tetradecanoyl-CoA (n-C14:0CoA) => Coenzyme A + 1,2-ditetradecanoyl-sn-glycerol 3-phosphate  (cytosol)
   Genes: L241_RS28975

14. CDP-diacylglycerol synthetase (n-C14:0), EC 2.7.7.41
   CTP + proton + 1,2-ditetradecanoyl-sn-glycerol 3-phosphate => CDP-1,2-ditetradecanoylglycerol + Diphosphate  (cytosol)
   Genes: L241_RS03490 or L241_RS16485

15. CDP-Diacylglycerol pyrophostatase (n-C14:0), EC 3.6.1.26
   CDP-1,2-ditetradecanoylglycerol + Water => CMP + 2 proton + 1,2-ditetradecanoyl-sn-glycerol 3-phosphate  (cytosol)
   Genes: L241_RS12485

16. Phosphatidylglycerol synthase (n-C14:0), EC 2.7.8.5
   CDP-1,2-ditetradecanoylglycerol + Glycerol 3-phosphate => CMP + proton + Phosphatidylglycerophosphate (ditetradecanoyl, n-C14:0)  (cytosol)
   Genes: L241_RS07270 or L241_RS03485

17. phosphatidylglycerol phosphate phosphatase (n-C14:0), EC 3.1.3.27
   Water + Phosphatidylglycerophosphate (ditetradecanoyl, n-C14:0) => Phosphatidylglycerol (ditetradecanoyl, n-C14:0) + hydrogenphosphate  (cytosol)
   Genes: L241_RS23645 or L241_RS03055

18. myristoyl-cardiolipin synthase, EC 2.7.8.-
   2 Phosphatidylglycerol (ditetradecanoyl, n-C14:0) <=> cardiolipin (tetratetradecanoyl, n-C14:0) + Glycerol  (cytosol)
   Genes: L241_RS06140 or L241_RS24440

19. palmitoyl-cardiolipin synthase, EC 2.7.8.-
   2 Phosphatidylglycerol (dihexadecanoyl, n-C16:0) <=> cardiolipin (tetrahexadecanoyl, n-C16:0) + Glycerol  (cytosol)
   Genes: L241_RS24440 or L241_RS06140

20. stearoyl-cardiolipin synthase, EC 2.7.8.-
   2 Phosphatidylglycerol (dioctadecanoyl, n-C18:0) <=> cardiolipin (tetraoctadecanoyl, n-C18:0) + Glycerol  (cytosol)
   Genes: L241_RS24440 or L241_RS06140

21. anteisopentadecanoyl-cardiolipin synthase, EC 2.7.8.-
   2 Phosphatidylglycerol (12-methyl-tetradecanoyl, anteiso-C15) <=> cardiolipin (12-methyl-tetradecanoyl, anteiso-C15) + Glycerol  (cytosol)
   Genes: L241_RS06140 or L241_RS24440

22. anteisoheptadecanoyl-cardiolipin synthase, EC 2.7.8.-
   2 Phosphatidylglycerol (14-methyl-hexadecanoyl, anteiso-C17) <=> cardiolipin (14-methyl-hexadecanoyl, anteiso-C17) + Glycerol  (cytosol)
   Genes: L241_RS06140 or L241_RS24440

23. isotetradecanoyl-cardiolipin synthase, EC 2.7.8.-
   2 Phosphatidylglycerol (12-methyltridecanoyl, iso-C14) <=> cardiolipin (12-methyl-tridecanoyl, iso-C14) + Glycerol  (cytosol)
   Genes: L241_RS06140 or L241_RS24440

24. isopentadecanoyl-cardiolipin synthase, EC 2.7.8.-
   2 Phosphatidylglycerol (13-methyltetradecanoyl, iso-C15) <=> cardiolipin (13-methyl-tetradecanoyl, iso-C15) + Glycerol  (cytosol)
   Genes: L241_RS06140 or L241_RS24440

25. isohexadecanoyl-cardiolipin synthase, EC 2.7.8.-
   2 Phosphatidylglycerol (14-methylpentadecanoyl, iso-C16) <=> cardiolipin (14-methyl-pentadecanoyl, iso-C16) + Glycerol  (cytosol)
   Genes: L241_RS24440 or L241_RS06140

26. isoheptadecanoyl-cardiolipin synthase, EC 2.7.8.-
   2 Phosphatidylglycerol (15-methyl-hexadecanoyl, iso-C17) <=> cardiolipin (15-methyl-hexadecanoyl, iso-C17) + Glycerol  (cytosol)
   Genes: L241_RS06140 or L241_RS24440

27. Glycerol dehydrogenase, EC 1.1.1.6
   Glycerol + Nicotinamide adenine dinucleotide => glycerone + proton + Nicotinamide adenine dinucleotide - reduced  (cytosol)
   Genes: L241_RS19275 or L241_RS06400

28. Glycerol Kinase, EC 2.7.1.30
   ATP + Glycerol => ADP + Glycerol 3-phosphate + proton  (cytosol)
   Genes: L241_RS12445

29. glycerol-3-phosphate acyltransferase (C12:0), EC 2.3.1.15
   Dodecanoyl-ACP (n-C12:0ACP) + Glycerol 3-phosphate => 1-acyl-sn-glycerol 3-phosphate(2-) + acyl carrier protein  (cytosol)
   Genes: L241_RS02650 or (L241_RS28765 and L241_RS09845)

30. 1-tetradecanoyl-sn-glycerol 3-phosphate O-acyltransferase (n-C12:0), EC 2.3.1.51
   1-acyl-sn-glycerol 3-phosphate(2-) + Dodecanoyl-ACP (n-C12:0ACP) => acyl carrier protein + 1,2-didodecanoyl-sn-glycerol 3-phosphate  (cytosol)
   Genes: L241_RS28975

31. CDP-diacylglycerol synthetase (n-C12:0), EC 2.7.7.41
   CTP + proton + 1,2-didodecanoyl-sn-glycerol 3-phosphate => CDP-1,2-didodecanoylglycerol + Diphosphate  (cytosol)
   Genes: L241_RS16485 or L241_RS03490

32. CDP-Diacylglycerol pyrophostatase (n-C12:0), EC 3.6.1.26
   CDP-1,2-didodecanoylglycerol + Water => CMP + 2 proton + 1,2-didodecanoyl-sn-glycerol 3-phosphate  (cytosol)
   Genes: L241_RS12485

33. Phosphatidylglycerol synthase (n-C12:0), EC 2.7.8.5
   CDP-1,2-didodecanoylglycerol + Glycerol 3-phosphate => CMP + proton + Phosphatidylglycerophosphate (didodecanoyl, n-C12:0)  (cytosol)
   Genes: L241_RS03485 or L241_RS07270

34. phosphatidylglycerol phosphate phosphatase (n-C14:0), EC 3.1.3.27
   Water + Phosphatidylglycerophosphate (didodecanoyl, n-C12:0) => Phosphatidylglycerol (didodecanoyl, n-C12:0) + hydrogenphosphate  (cytosol)
   Genes: L241_RS23645 or L241_RS03055

35. Phosphatidylserine syntase (n-C12:0), EC 2.7.8.8
   CDP-1,2-didodecanoylglycerol + L-serine => CMP + proton + phosphatidylserine (didodecanoyl, n-C12:0)  (cytosol)
   Genes: L241_RS14630

36. Phosphatidylserine decarboxylase (n-C12:0), EC 4.1.1.65
   proton + phosphatidylserine (didodecanoyl, n-C12:0) => Carbon dioxide + phosphatidylethanolamine (didodecanoyl, n-C12:0)  (cytosol)
   Genes: L241_RS01975

37. Lysophospholipase L1 (2-acylglycerophosphotidate, n-C12:0), EC 3.1.1.5
   1-acyl-sn-glycerol 3-phosphate(2-) + Water => laurate + Glycerol 3-phosphate + proton  (cytosol)
   Genes: L241_RS12970

38. glycerol-3-phosphate acyltransferase (C14:0), EC 2.3.1.15
   Glycerol 3-phosphate + Myristoyl-ACP (n-C14:0ACP) => 1-tetradecanoyl-sn-glycerol 3-phosphate + acyl carrier protein  (cytosol)
   Genes: L241_RS02650 or (L241_RS09845 and L241_RS28765)

39. 1-tetradecanoyl-sn-glycerol 3-phosphate O-acyltransferase (n-C14:0), EC 2.3.1.51
   1-tetradecanoyl-sn-glycerol 3-phosphate + Myristoyl-ACP (n-C14:0ACP) => acyl carrier protein + 1,2-ditetradecanoyl-sn-glycerol 3-phosphate  (cytosol)
   Genes: L241_RS28975

40. Lysophospholipase L1 (2-acylglycerophosphotidate, n-C14:0), EC 3.1.1.5
   1-tetradecanoyl-sn-glycerol 3-phosphate + Water => Glycerol 3-phosphate + proton + tetradecanoate (n-C14:0)  (cytosol)
   Genes: L241_RS12970

41. glycerol-3-phosphate acyltransferase (C14:1), EC 2.3.1.15
   Glycerol 3-phosphate + cis-tetradec-7-enoyl-[acyl-carrier protein] (n-C14:1) => 1-tetradec-7-enoyl-sn-glycerol 3-phosphate + acyl carrier protein  (cytosol)
   Genes: L241_RS02650 or (L241_RS28765 and L241_RS09845)

42. 1-tetradec-7-enoyl-sn-glycerol 3-phosphate O-acyltransferase (n-C14:1), EC 2.3.1.51
   1-tetradec-7-enoyl-sn-glycerol 3-phosphate + cis-tetradec-7-enoyl-[acyl-carrier protein] (n-C14:1) => acyl carrier protein + 1,2-ditetradec-7-enoyl-sn-glycerol 3-phosphate  (cytosol)
   Genes: L241_RS28975

43. CDP-diacylglycerol synthetase (n-C14:1), EC 2.7.7.41
   CTP + proton + 1,2-ditetradec-7-enoyl-sn-glycerol 3-phosphate => CDP-1,2-ditetradec-7-enoylglycerol + Diphosphate  (cytosol)
   Genes: L241_RS16485 or L241_RS03490

44. CDP-Diacylglycerol pyrophostatase (n-C14:1), EC 3.6.1.26
   CDP-1,2-ditetradec-7-enoylglycerol + Water => CMP + 2 proton + 1,2-ditetradec-7-enoyl-sn-glycerol 3-phosphate  (cytosol)
   Genes: L241_RS12485

45. Phosphatidylglycerol synthase (n-C14:1), EC 2.7.8.5
   CDP-1,2-ditetradec-7-enoylglycerol + Glycerol 3-phosphate => CMP + proton + Phosphatidylglycerophosphate (ditetradec-7-enoyl, n-C14:1)  (cytosol)
   Genes: L241_RS03485 or L241_RS07270

46. phosphatidylglycerol phosphate phosphatase (n-C14:1), EC 3.1.3.27
   Water + Phosphatidylglycerophosphate (ditetradec-7-enoyl, n-C14:1) => Phosphatidylglycerol (ditetradec-7-enoyl, n-C14:1) + hydrogenphosphate  (cytosol)
   Genes: L241_RS23645 or L241_RS03055

47. Phosphatidylserine syntase (n-C14:1), EC 2.7.8.8
   CDP-1,2-ditetradec-7-enoylglycerol + L-serine => CMP + proton + phosphatidylserine (ditetradec-7-enoyl, n-C14:1)  (cytosol)
   Genes: L241_RS14630

48. Phosphatidylserine decarboxylase (n-C14:1), EC 4.1.1.65
   proton + phosphatidylserine (ditetradec-7-enoyl, n-C14:1) => Carbon dioxide + phosphatidylethanolamine (ditetradec-7-enoyl, n-C14:1)  (cytosol)
   Genes: L241_RS01975

49. Lysophospholipase L1 (2-acylglycerophosphotidate, n-C14:1), EC 3.1.1.5
   1-tetradec-7-enoyl-sn-glycerol 3-phosphate + Water => Glycerol 3-phosphate + proton + tetradecenoate (n-C14:1)  (cytosol)
   Genes: L241_RS12970

50. glycerol-3-phosphate acyltransferase (C16:0), EC 2.3.1.15
   Glycerol 3-phosphate + Palmitoyl-ACP (n-C16:0ACP) => 1-hexadecanoyl-sn-glycerol 3-phosphate + acyl carrier protein  (cytosol)
   Genes: L241_RS02650 or (L241_RS28765 and L241_RS09845)

51. palmitoyl-1-acylglycerol-3-phosphate O-acyltransferase, EC 2.3.1.51
   1-hexadecanoyl-sn-glycerol 3-phosphate + Palmitoyl-CoA (n-C16:0CoA) => Coenzyme A + 1,2-dihexadecanoyl-sn-glycerol 3-phosphate  (cytosol)
   Genes: L241_RS28975

52. CDP-diacylglycerol synthetase (n-C16:0), EC 2.7.7.41
   CTP + proton + 1,2-dihexadecanoyl-sn-glycerol 3-phosphate => CDP-1,2-dihexadecanoylglycerol + Diphosphate  (cytosol)
   Genes: L241_RS03490 or L241_RS16485

53. CDP-Diacylglycerol pyrophostatase (n-C16:0), EC 3.6.1.26
   CDP-1,2-dihexadecanoylglycerol + Water => CMP + 2 proton + 1,2-dihexadecanoyl-sn-glycerol 3-phosphate  (cytosol)
   Genes: L241_RS12485

54. Phosphatidylglycerol synthase (n-C16:0), EC 2.7.8.5
   CDP-1,2-dihexadecanoylglycerol + Glycerol 3-phosphate => CMP + proton + Phosphatidylglycerophosphate (dihexadecanoyl, n-C16:0)  (cytosol)
   Genes: L241_RS07270 or L241_RS03485

55. phosphatidylglycerol phosphate phosphatase (n-C16:0), EC 3.1.3.27
   Water + Phosphatidylglycerophosphate (dihexadecanoyl, n-C16:0) => Phosphatidylglycerol (dihexadecanoyl, n-C16:0) + hydrogenphosphate  (cytosol)
   Genes: L241_RS23645 or L241_RS03055

56. Phosphatidylserine syntase (n-C16:0), EC 2.7.8.8
   CDP-1,2-dihexadecanoylglycerol + L-serine => CMP + proton + phosphatidylserine (dihexadecanoyl, n-C16:0)  (cytosol)
   Genes: L241_RS14630

57. Phosphatidylserine decarboxylase (n-C16:0), EC 4.1.1.65
   proton + phosphatidylserine (dihexadecanoyl, n-C16:0) => Carbon dioxide + phosphatidylethanolamine (dihexadecanoyl, n-C16:0)  (cytosol)
   Genes: L241_RS01975

58. 1-hexadecanoyl-sn-glycerol 3-phosphate O-acyltransferase (n-C16:0), EC 2.3.1.51
   1-hexadecanoyl-sn-glycerol 3-phosphate + Palmitoyl-ACP (n-C16:0ACP) => acyl carrier protein + 1,2-dihexadecanoyl-sn-glycerol 3-phosphate  (cytosol)
   Genes: L241_RS28975

59. Lysophospholipase L1 (2-acylglycerophosphotidate, n-C16:0), EC 3.1.1.5
   1-hexadecanoyl-sn-glycerol 3-phosphate + Water => Glycerol 3-phosphate + proton + Hexadecanoate (n-C16:0)  (cytosol)
   Genes: L241_RS12970

60. glycerol-3-phosphate acyltransferase (C16:1), EC 2.3.1.15
   Glycerol 3-phosphate + cis-hexadec-9-enoyl-[acyl-carrier protein] (n-C16:1) => 1-hexadec-9-enoyl-sn-glycerol 3-phosphate + acyl carrier protein  (cytosol)
   Genes: L241_RS02650 or (L241_RS28765 and L241_RS09845)

61. 1-hexadec-7-enoyl-sn-glycerol 3-phosphate O-acyltransferase (n-C16:1), EC 2.3.1.51
   1-hexadec-9-enoyl-sn-glycerol 3-phosphate + cis-hexadec-9-enoyl-[acyl-carrier protein] (n-C16:1) => acyl carrier protein + 1,2-dihexadec-9-enoyl-sn-glycerol 3-phosphate  (cytosol)
   Genes: L241_RS28975

62. CDP-diacylglycerol synthetase (n-C16:1), EC 2.7.7.41
   CTP + proton + 1,2-dihexadec-9-enoyl-sn-glycerol 3-phosphate => CDP-1,2-dihexadec-9-enoylglycerol + Diphosphate  (cytosol)
   Genes: L241_RS03490 or L241_RS16485

63. CDP-Diacylglycerol pyrophostatase (n-C16:1), EC 3.6.1.26
   CDP-1,2-dihexadec-9-enoylglycerol + Water => CMP + 2 proton + 1,2-dihexadec-9-enoyl-sn-glycerol 3-phosphate  (cytosol)
   Genes: L241_RS12485

64. Phosphatidylglycerol synthase (n-C16:1), EC 2.7.8.5
   CDP-1,2-dihexadec-9-enoylglycerol + Glycerol 3-phosphate => CMP + proton + Phosphatidylglycerophosphate (dihexadec-9-enoyl, n-C16:1)  (cytosol)
   Genes: L241_RS07270 or L241_RS03485

65. phosphatidylglycerol phosphate phosphatase (n-C16:1), EC 3.1.3.27
   Water + Phosphatidylglycerophosphate (dihexadec-9-enoyl, n-C16:1) => Phosphatidylglycerol (dihexadec-9-enoyl, n-C16:1) + hydrogenphosphate  (cytosol)
   Genes: L241_RS23645 or L241_RS03055

66. Phosphatidylserine syntase (n-C16:1), EC 2.7.8.8
   CDP-1,2-dihexadec-9-enoylglycerol + L-serine => CMP + proton + phosphatidylserine (dihexadec-9-enoyl, n-C16:1)  (cytosol)
   Genes: L241_RS14630

67. Phosphatidylserine decarboxylase (n-C16:1), EC 4.1.1.65
   proton + phosphatidylserine (dihexadec-9-enoyl, n-C16:1) => Carbon dioxide + phosphatidylethanolamine (dihexadec-9enoyl, n-C16:1)  (cytosol)
   Genes: L241_RS01975

68. Lysophospholipase L1 (2-acylglycerophosphotidate, n-C16:1), EC 3.1.1.5
   1-hexadec-9-enoyl-sn-glycerol 3-phosphate + Water => Glycerol 3-phosphate + proton + Hexadecenoate (n-C16:1)  (cytosol)
   Genes: L241_RS12970

69. glycerol-3-phosphate acyltransferase (C18:0), EC 2.3.1.15
   Glycerol 3-phosphate + Octadecanoyl-ACP (n-C18:0ACP) => 1-octadecanoyl-sn-glycerol 3-phosphate + acyl carrier protein  (cytosol)
   Genes: L241_RS02650 or (L241_RS28765 and L241_RS09845)

70. stearoyl-1-acylglycerol-3-phosphate O-acyltransferase, EC 2.3.1.51
   1-octadecanoyl-sn-glycerol 3-phosphate + Stearoyl-CoA (n-C18:0CoA) => Coenzyme A + 1,2-dioctadecanoyl-sn-glycerol 3-phosphate  (cytosol)
   Genes: L241_RS28975

71. CDP-diacylglycerol synthetase (n-C18:0), EC 2.7.7.41
   CTP + proton + 1,2-dioctadecanoyl-sn-glycerol 3-phosphate => CDP-1,2-dioctadecanoylglycerol + Diphosphate  (cytosol)
   Genes: L241_RS16485 or L241_RS03490

72. CDP-Diacylglycerol pyrophostatase (n-C18:0), EC 3.6.1.26
   CDP-1,2-dioctadecanoylglycerol + Water => CMP + 2 proton + 1,2-dioctadecanoyl-sn-glycerol 3-phosphate  (cytosol)
   Genes: L241_RS12485

73. Phosphatidylglycerol synthase (n-C18:0), EC 2.7.8.5
   CDP-1,2-dioctadecanoylglycerol + Glycerol 3-phosphate => CMP + proton + Phosphatidylglycerophosphate (dioctadecanoyl, n-C18:0)  (cytosol)
   Genes: L241_RS03485 or L241_RS07270

74. phosphatidylglycerol phosphate phosphatase (n-C18:0), EC 3.1.3.27
   Water + Phosphatidylglycerophosphate (dioctadecanoyl, n-C18:0) => Phosphatidylglycerol (dioctadecanoyl, n-C18:0) + hydrogenphosphate  (cytosol)
   Genes: L241_RS23645 or L241_RS03055

75. Phosphatidylserine syntase (n-C18:0), EC 2.7.8.8
   CDP-1,2-dioctadecanoylglycerol + L-serine => CMP + proton + phosphatidylserine (dioctadecanoyl, n-C18:0)  (cytosol)
   Genes: L241_RS14630

76. Phosphatidylserine decarboxylase (n-C18:0), EC 4.1.1.65
   proton + phosphatidylserine (dioctadecanoyl, n-C18:0) => Carbon dioxide + phosphatidylethanolamine (dioctadecanoyl, n-C18:0)  (cytosol)
   Genes: L241_RS01975

77. 1-octadecanoyl-sn-glycerol 3-phosphate O-acyltransferase (n-C18:0), EC 2.3.1.51
   1-octadecanoyl-sn-glycerol 3-phosphate + Octadecanoyl-ACP (n-C18:0ACP) => acyl carrier protein + 1,2-dioctadecanoyl-sn-glycerol 3-phosphate  (cytosol)
   Genes: L241_RS28975

78. Lysophospholipase L1 (2-acylglycerophosphotidate, n-C18:0), EC 3.1.1.5
   1-octadecanoyl-sn-glycerol 3-phosphate + Water => Glycerol 3-phosphate + proton + octadecanoate (n-C18:0)  (cytosol)
   Genes: L241_RS12970

79. glycerol-3-phosphate acyltransferase (C18:1), EC 2.3.1.15
   Glycerol 3-phosphate + cis-octadec-11-enoyl-[acyl-carrier protein] (n-C18:1) => 1-octadec-11-enoyl-sn-glycerol 3-phosphate + acyl carrier protein  (cytosol)
   Genes: L241_RS02650 or (L241_RS28765 and L241_RS09845)

80. 1-octadec-7-enoyl-sn-glycerol 3-phosphate O-acyltransferase (n-C18:1), EC 2.3.1.51
   1-octadec-11-enoyl-sn-glycerol 3-phosphate + cis-octadec-11-enoyl-[acyl-carrier protein] (n-C18:1) => acyl carrier protein + 1,2-dioctadec-11-enoyl-sn-glycerol 3-phosphate  (cytosol)
   Genes: L241_RS28975

81. CDP-diacylglycerol synthetase (n-C18:1), EC 2.7.7.41
   CTP + proton + 1,2-dioctadec-11-enoyl-sn-glycerol 3-phosphate => CDP-1,2-dioctadec-11-enoylglycerol + Diphosphate  (cytosol)
   Genes: L241_RS03490 or L241_RS16485

82. CDP-Diacylglycerol pyrophostatase (n-C18:1), EC 3.6.1.26
   CDP-1,2-dioctadec-11-enoylglycerol + Water => CMP + 2 proton + 1,2-dioctadec-11-enoyl-sn-glycerol 3-phosphate  (cytosol)
   Genes: L241_RS12485

83. Phosphatidylglycerol synthase (n-C18:1), EC 2.7.8.5
   CDP-1,2-dioctadec-11-enoylglycerol + Glycerol 3-phosphate => CMP + proton + Phosphatidylglycerophosphate (dioctadec-11-enoyl, n-C18:1)  (cytosol)
   Genes: L241_RS03485 or L241_RS07270

84. phosphatidylglycerol phosphate phosphatase (n-C18:1), EC 3.1.3.27
   Water + Phosphatidylglycerophosphate (dioctadec-11-enoyl, n-C18:1) => Phosphatidylglycerol (dioctadec-11-enoyl, n-C18:1) + hydrogenphosphate  (cytosol)
   Genes: L241_RS23645 or L241_RS03055

85. Phosphatidylserine syntase (n-C18:1), EC 2.7.8.8
   CDP-1,2-dioctadec-11-enoylglycerol + L-serine => CMP + proton + phosphatidylserine (dioctadec-11-enoyl, n-C18:1)  (cytosol)
   Genes: L241_RS14630

86. Phosphatidylserine decarboxylase (n-C18:1), EC 4.1.1.65
   proton + phosphatidylserine (dioctadec-11-enoyl, n-C18:1) => Carbon dioxide + phosphatidylethanolamine (dioctadec-11-enoyl, n-C18:1)  (cytosol)
   Genes: L241_RS01975

87. Lysophospholipase L1 (2-acylglycerophosphotidate, n-C18:1), EC 3.1.1.5
   1-octadec-11-enoyl-sn-glycerol 3-phosphate + Water => Glycerol 3-phosphate + proton + octadecenoate (n-C18:1)  (cytosol)
   Genes: L241_RS12970

88. anteisopentadecanoyl-glycerol-3-phosphate O-acyltransferase, EC 2.3.1.15
   fa4coa,Anteiso-C15:0 CoA Anteisopentadecanoyl-CoA + Glycerol 3-phosphate + proton => 1-anteisopentadecanoyl-sn-glycerol 3-phosphate (12-methyl-tetradecanoyl, anteiso-C15) + Coenzyme A  (cytosol)
   Genes: L241_RS02650 or (L241_RS09845 and L241_RS28765)

89. anteisopentadecanoyl-1-acylglycerol-3-phosphate O-acyltransferase, EC 2.3.1.51
   1-anteisopentadecanoyl-sn-glycerol 3-phosphate (12-methyl-tetradecanoyl, anteiso-C15) + fa4coa,Anteiso-C15:0 CoA Anteisopentadecanoyl-CoA => Coenzyme A + proton + 1,2-dianteisopentadecanoyl-sn-glycerol 3-phosphate (12-methyl-tetradecanoyl, anteiso-C15)  (cytosol)
   Genes: L241_RS28975

90. anteisopentadecanoyl-phosphatidate cytidylyltransferase, EC 2.7.7.41
   CTP + proton + 1,2-dianteisopentadecanoyl-sn-glycerol 3-phosphate (12-methyl-tetradecanoyl, anteiso-C15) => CDP-1,2-dianteisopentadecanoylglycerol (12-methyl-tetradecanoyl, anteiso-C15) + Diphosphate  (cytosol)
   Genes: L241_RS03490 or L241_RS16485

91. anteisopentadecanoyl-CDPdiacylglycerolsn-glycerol-3-phosphate 3-phosphatidyltransferase, EC 2.7.8.5
   CDP-1,2-dianteisopentadecanoylglycerol (12-methyl-tetradecanoyl, anteiso-C15) + Glycerol 3-phosphate => CMP + proton + Phosphatidylglycerophosphate (12-methyl-tetradecanoyl, anteiso-C15)  (cytosol)
   Genes: L241_RS03485 or L241_RS07270

92. anteisopentadecanoyl-Phosphatidylglycerophosphate phosphohydrolase, EC 3.1.3.27
   Water + Phosphatidylglycerophosphate (12-methyl-tetradecanoyl, anteiso-C15) => Phosphatidylglycerol (12-methyl-tetradecanoyl, anteiso-C15) + hydrogenphosphate  (cytosol)
   Genes: L241_RS23645 or L241_RS03055

93. anteisopentadecanoyl-CDPdiacylglycerol-serine O-phosphatidyltransferase, EC 2.7.8.8
   CDP-1,2-dianteisopentadecanoylglycerol (12-methyl-tetradecanoyl, anteiso-C15) + L-serine => CMP + proton + Phosphatidylserine (12-methyl-tetradecanoyl, anteiso-C15)  (cytosol)
   Genes: L241_RS14630

94. anteisopentadecanoyl-phosphatidylserine decarboxylase, EC 4.1.1.65
   proton + Phosphatidylserine (12-methyl-tetradecanoyl, anteiso-C15) => Carbon dioxide + Phosphatidylethanolamine (12-methyl-tetradecanoyl, anteiso-C15)  (cytosol)
   Genes: L241_RS01975

95. anteisoheptadecanoyl-glycerol-3-phosphate O-acyltransferase, EC 2.3.1.15
   fa12coa,Anteiso-C17:0 CoA Anteisoheptadecanoyl-CoA + Glycerol 3-phosphate => 1-anteisoheptadecanoyl-sn-glycerol 3-phosphate (14-methyl-hexadecanoyl, anteiso-C17) + Coenzyme A  (cytosol)
   Genes: L241_RS02650 or (L241_RS09845 and L241_RS28765)

96. anteisoheptadecanoyl-1-acylglycerol-3-phosphate O-acyltransferase, EC 2.3.1.51
   1-anteisoheptadecanoyl-sn-glycerol 3-phosphate (14-methyl-hexadecanoyl, anteiso-C17) + fa12coa,Anteiso-C17:0 CoA Anteisoheptadecanoyl-CoA => Coenzyme A + 1,2-dianteisoheptadecanoyl-sn-glycerol 3-phosphate (14-methyl-hexadecanoyl, anteiso-C17)  (cytosol)
   Genes: L241_RS28975

97. anteisoheptadecanoyl-phosphatidate cytidylyltransferase, EC 2.7.7.41
   CTP + proton + 1,2-dianteisoheptadecanoyl-sn-glycerol 3-phosphate (14-methyl-hexadecanoyl, anteiso-C17) => CDP-1,2-dianteisoheptadecanoylglycerol (14-methyl-hexadecanoyl, anteiso-C17) + Diphosphate  (cytosol)
   Genes: L241_RS03490 or L241_RS16485